The Consensus Genome-Scale Metabolic Model of Yeast (hongzhonglu/digital_cell_course): Histidine metabolism
Organism: Saccharomyces cerevisiae S288C
10 reactions and 7 genes.

1. ATP phosphoribosyltransferase, EC 2.4.2.17
   ATP + PRPP => 5-phosphoribosyl-ATP + diphosphate  (cytoplasm)
   Genes: HIS1 [YER055C]

2. phosphoribosyl-ATP pyrophosphatase, EC 1.1.1.23, 3.5.4.19, 3.6.1.31
   5-phosphoribosyl-ATP + H2O => 1-(5-phosphoribosyl)-5'-AMP + diphosphate + H+  (cytoplasm)
   Genes: HIS4 [YCL030C]

3. phosphoribosyl-AMP cyclohydrolase, EC 1.1.1.23, 3.5.4.19, 3.6.1.31
   1-(5-phosphoribosyl)-5'-AMP + H2O => 1-(5-phospho-D-ribosyl)-5-[(5-phospho-D-ribosylamino)methylideneamino]imidazole-4-carboxamide  (cytoplasm)
   Genes: HIS4 [YCL030C]
   Evidence: PMID 7049842

4. 1-(5-phosphoribosyl)-5-[(5-phosphoribosylamino)methylideneamino)imidazole-4-carboxamide isomerase, EC 5.3.1.16
   1-(5-phospho-D-ribosyl)-5-[(5-phospho-D-ribosylamino)methylideneamino]imidazole-4-carboxamide => 5-[(5-phospho-1-deoxy-D-ribulos-1-ylamino)methylideneamino]-1-(5-phospho-D-ribosyl)imidazole-4-carboxamide  (cytoplasm)
   Genes: HIS6 [YIL020C]

5. Imidazole-glycerol-3-phosphate synthase, EC 2.4.2.-, 4.1.3.-
   5-[(5-phospho-1-deoxy-D-ribulos-1-ylamino)methylideneamino]-1-(5-phospho-D-ribosyl)imidazole-4-carboxamide + L-glutamine => AICAR + D-erythro-1-(imidazol-4-yl)glycerol 3-phosphate + H+ + L-glutamate  (cytoplasm)
   Genes: HIS7 [YBR248C]

6. imidazoleglycerol-phosphate dehydratase, EC 4.2.1.19
   D-erythro-1-(imidazol-4-yl)glycerol 3-phosphate => 3-(imidazol-4-yl)-2-oxopropyl dihydrogen phosphate + H2O  (cytoplasm)
   Genes: HIS3 [YOR202W]

7. histidinol-phosphate transaminase, EC 2.6.1.9
   3-(imidazol-4-yl)-2-oxopropyl dihydrogen phosphate + L-glutamate => 2-oxoglutarate + L-histidinol phosphate  (cytoplasm)
   Genes: HIS5 [YIL116W]

8. histidinol-phosphatase, EC 3.1.3.15
   H2O + L-histidinol phosphate => L-histidinol + phosphate  (cytoplasm)
   Genes: HIS2 [YFR025C]

9. histidinol dehydrogenase, EC 1.1.1.23, 3.5.4.19, 3.6.1.31
   H2O + L-histidinol + 2 NAD => 3 H+ + L-histidine + 2 NADH  (cytoplasm)
   Genes: HIS4 [YCL030C]

10. raffinose invertase
   H2O + raffinose => D-fructose + melibiose  (extracellular)
   Evidence: PMID 4967422
   Note: model.S(612,2007) curated (PR #222)

Genes: HIS6, HIS1, HIS4, HIS2, HIS5, HIS7, HIS3